Citrate cycle (TCA cycle) in Lacticaseibacillus rhamnosus
Subsystem of Lactobacillus rhamnosus strain Lrh23 (Tjmoutinho/Lactobacillus), a genome-scale metabolic model of Lacticaseibacillus rhamnosus. It holds 3 reactions and 2 genes.
The model file names no subsystems; reactions are grouped by the subsystem or pathway that their identifiers have in BiGG, VMH, KEGG or MetaCyc, so a group may be only a fragment of its pathway.

1. (S)-malate hydro-lyase (fumarate-forming), EC 4.2.1.2
   L-Malate <-> H2O + Fumarate  (cytosol)
   Genes: 47715_._143_._peg_._2740

2. 3-Carboxy-1-hydroxypropyl-ThPP:lipoamde, EC 1.2.4.2
   Lipoamide + 3-Carboxy-1-hydroxypropyl-ThPP <-> TPP + S-Succinyldihydrolipoamide  (cytosol)
   Genes: 47715_._143_._peg_._2883

3. 2-Oxoglutarate:Thiamin diphosphate 2-oxidoreductase(decarboxylating, EC 1.2.4.2
   2-Oxoglutarate + TPP + H+ -> CO2 + 3-Carboxy-1-hydroxypropyl-ThPP  (cytosol)
   Genes: 47715_._143_._peg_._2883